One subsystem of Oxford Tomato Core Model (taritkonuntakiet/dphil-fba-models), a genome-scale metabolic model of an organism or community that the file does not name: 4 reactions.

1. RXN-5642:NIL, EC 2.1.1.103
   0.88 CPD-406 + S-ADENOSYLMETHIONINE + 0.12 CPD-406 => ADENOSYL-HOMO-CYS + 0.12 CPD-5441 + 0.88 CPD-5441  (cytoplasm)

2. RXN-5643:NIL, EC 2.1.1.103
   0.88 CPD-5441 + S-ADENOSYLMETHIONINE + 0.12 CPD-5441 => 0.94 PHOSPHORYL-CHOLINE + 0.06 PHOSPHORYL-CHOLINE + ADENOSYL-HOMO-CYS + 0.06 H+  (cytoplasm)

3. RXN-5641:NIL, EC 4.1.1.-
   L-Serine + H+ => ETHANOL-AMINE + CARBON-DIOXIDE  (cytoplasm)

4. ETHANOLAMINE-KINASE-RXN:Ethanolamine kinase, EC 2.7.1.82
   0.35 aATP + 0.65 ATP + ETHANOL-AMINE => 0.87 PHOSPHORYL-ETHANOLAMINE + 0.13 PHOSPHORYL-ETHANOLAMINE + 0.5 ADP + 0.72 H+ + 0.5 aADP  (cytoplasm)

Subsystem: cholinebiosynthesisI